iEC1364_W_p_coumarate (ivanmm25/FLYCOP_tools): Methionine Metabolism
Organism: an organism or community that the file does not name
14 reactions and 14 genes.
The model file names no subsystems; reactions are grouped by the subsystem or pathway that their identifiers have in BiGG, VMH, KEGG or MetaCyc, so a group may be only a fragment of its pathway.

1. S-adenosylhomocysteine nucleosidase, EC 3.2.2.9
   H2O + S-Adenosyl-L-homocysteine => Adenine + S-Ribosyl-L-homocysteine  (cytosol)
   Genes: ECW_m0156

2. S-ribosylhomocysteine cleavage enzyme, EC 4.4.1.21
   S-Ribosyl-L-homocysteine => L-Homocysteine + 4,5-dihydroxy-2,3-pentanedione  (cytosol)
   Genes: ECW_m2885

3. 4,5-dihydroxy-2,3-pentanedione cyclization (spontaneous)
   4,5-dihydroxy-2,3-pentanedione => (2R,4S)-2-methyl-2,4-dihydroxydihydrofuran-3-one  (cytosol)
   Genes: none (spontaneous)

4. (2R,4S)-2-methyl-2,3,3,4-tetrahydroxytetrahydrofuran synthesis (spontaneous)
   H2O + (2R,4S)-2-methyl-2,4-dihydroxydihydrofuran-3-one => (2R,4S)-2-methyl-2,3,3,4-tetrahydroxytetrahydrofuran  (cytosol)
   Genes: none (spontaneous)

5. 4,5-dihydroxy-2,3-pentanedione cyclization (spontaneous)
   4,5-dihydroxy-2,3-pentanedione => H2O + 4-hydroxy-5-methyl-3(2H)-furanone  (cytosol)
   Genes: none (spontaneous)

6. Methionine synthase, EC 2.1.1.13
   5-Methyltetrahydrofolate + L-Homocysteine => L-Methionine + H+ + 5,6,7,8-Tetrahydrofolate  (cytosol)
   Genes: ECW_m4378 or ECW_m4131

7. Methionine adenosyltransferase, EC 2.5.1.6
   H2O + L-Methionine + ATP => Phosphate + Diphosphate + S-Adenosyl-L-methionine  (cytosol)
   Genes: ECW_m3200

8. Methionine oxidation (spontaneous)
   L-Methionine + Hydrogen peroxide => H2O + L-Methionine Sulfoxide  (cytosol)
   Genes: none (spontaneous)

9. L-methionine-S-oxide reductase, EC 1.8.4.13, 1.8.4.14
   Reduced thioredoxin + L-Methionine Sulfoxide => H2O + L-Methionine + Oxidized thioredoxin  (cytosol)
   Genes: (ECW_m4582 and ECW_m2811) or (ECW_m4582 and ECW_m4079) or (ECW_m3823 and ECW_m2811) or (ECW_m3823 and ECW_m4079)

10. Methionine oxidation 2 (spontaneous)
   L-Methionine + Hydrogen peroxide => H2O + L-methionine-R-sulfoxide  (cytosol)
   Genes: none (spontaneous)

11. L-methionine-R-sulfoxide reductase, EC 1.8.4.14
   Reduced thioredoxin + L-methionine-R-sulfoxide => H2O + L-Methionine + Oxidized thioredoxin  (cytosol)
   Genes: (ECW_m1947 and ECW_m2811) or (ECW_m1947 and ECW_m4079)

12. Homoserine O-succinyltransferase, EC 2.3.1.46
   Succinyl-CoA + L-Homoserine => Coenzyme A + O-Succinyl-L-homoserine  (cytosol)
   Genes: ECW_m4372

13. O-succinylhomoserine lyase (L-cysteine), EC 2.5.1.48
   L-Cysteine + O-Succinyl-L-homoserine => H+ + L-Cystathionine + Succinate  (cytosol)
   Genes: ECW_m4296

14. Cystathionine b-lyase, EC 4.4.1.8
   H2O + L-Cystathionine => Ammonium + Pyruvate + L-Homocysteine  (cytosol)
   Genes: ECW_m1788 or ECW_m3279